AGORA2 Corynebacteriumruchotii ATCC 33806: Tryptophan metabolism
Organism: Corynebacteriumruchotii ATCC 33806
8 reactions and 8 genes.
Reactions are grouped by the subsystem they have in other AGORA2 strains.

1. anthranilate synthase (ANS), EC 4.1.3.27
   chorismate + L-glutamine → anthranilate + L-glutamate + H+ + Pyruvate  (cytoplasm)
   Genes: CORMATOL_RS03340 and CORMATOL_RS03345

2. anthranilate phosphoribosyltransferase (ANPRT), EC 2.4.2.18
   anthranilate + 5-Phospho-alpha-D-ribose 1-diphosphate → Diphosphate + N-(5-Phospho-D-ribosyl)anthranilate  (cytoplasm)
   Genes: CORMATOL_RS03350

3. phosphoribosylanthranilate isomerase (PRAI), EC 5.3.1.24
   N-(5-Phospho-D-ribosyl)anthranilate ⇌ 1-(2-Carboxyphenylamino)-1-deoxy-D-ribulose 5-phosphate  (cytoplasm)
   Genes: CORMATOL_RS03355

4. indole-3-glycerol-phosphate synthase (IGPS), EC 4.1.1.48
   1-(2-Carboxyphenylamino)-1-deoxy-D-ribulose 5-phosphate + H+ → C-(3-Indolyl)-glycerol 3-phosphate + CO2 + H2O  (cytoplasm)
   Genes: CORMATOL_RS03355 or CORMATOL_RS08315

5. tryptophan synthase (indoleglycerol phosphate) (TRPS1), EC 4.2.1.20
   C-(3-Indolyl)-glycerol 3-phosphate + L-serine → Glyceraldehyde 3-phosphate + H2O + L-tryptophan  (cytoplasm)
   Genes: (CORMATOL_RS03335 or CORMATOL_RS03360) and CORMATOL_RS03365

6. (1S,2R)-1-C-(indol-3-yl)glycerol 3-phosphate (TRPS3r), EC 4.2.1.20
   C-(3-Indolyl)-glycerol 3-phosphate ⇌ Glyceraldehyde 3-phosphate + Indole  (cytoplasm)
   Genes: CORMATOL_RS03365 and (CORMATOL_RS03360 or CORMATOL_RS03335)

7. tryptophan synthase (indole) (TRPS2), EC 4.2.1.122, 4.2.1.20
   Indole + L-serine → H2O + L-tryptophan  (cytoplasm)
   Genes: CORMATOL_RS03365 and (CORMATOL_RS03335 or CORMATOL_RS03360)

8. anthranilate synthase 2 (ANS2), EC 4.1.3.27
   chorismate + Ammonium → anthranilate + H2O + H+ + Pyruvate  (cytoplasm)
   Genes: CORMATOL_RS03340 and CORMATOL_RS03345